One subsystem of C_symbiosum (DriesClose/Validation-PaRMMoSaHN), a genome-scale metabolic model of an organism or community that the file does not name: 65 reactions and 8 genes.

reaction | equation | compartment | EC | gene rule | PMID
2,5-dioxopentanoate:NADP+ 5-oxidoreductase | H2O + NADP + 2,5-Dioxopentanoate <-> 2 H+ + 2-Oxoglutarate + NADPH | cytosol | 1.2.1.3, 1.1.1.70 | NOEMGP_11310 | -
Acetaldehyde:NAD+ oxidoreductase | H2O + NAD + Acetaldehyde -> 2 H+ + NADH + Acetate | cytosol | 1.2.1.3, 1.1.1.70 | NOEMGP_11310 | -
3-aminopropanal:NAD+ oxidoreductase | 2 H+ + NADH + beta-Alanine <-> H2O + NAD + 3-Aminopropanal | cytosol | 1.2.1.3, 1.1.1.70 | NOEMGP_11310 | -
Butanoate:CoA ligase (AMP-forming) | ATP + CoA + Butyrate -> PPi + H+ + AMP + Butyryl-CoA | cytosol | 6.2.1.3 | - | -
hexadecanoyl-CoA:NADP+ trans-2-oxidoreductase | H+ + NADPH + (2E)-Hexadecenoyl-CoA -> NADP + Palmitoyl-CoA | cytosol | 1.3.1.8 | NOEMGP_08315 or NOEMGP_09935 or NOEMGP_10630 or NOEMGP_10690 or NOEMGP_13935 or NOEMGP_14435 | -
Palmitate:CoA ligase (AMP-forming) | ATP + CoA + Palmitate -> PPi + H+ + AMP + Palmitoyl-CoA | cytosol | 6.2.1.3 | - | -
D-Glyceraldehyde:NAD+ oxidoreductase | H2O + NAD + D-Glyceraldehyde -> 2 H+ + NADH + Glycerate | cytosol | 1.2.1.3, 1.1.1.70 | NOEMGP_11310 | -
4-Aminobutyraldehyde:NAD+ oxidoreductase | H2O + NADP + 4-Aminobutanal -> 2 H+ + NADPH + GABA | cytosol | 1.2.1.3, 1.1.1.70 | NOEMGP_11310 | -
hexadecanal:NADP+ delta2-oxidoreductase | H+ + NADPH + 2-trans-Hexadecenal -> NADP + Hexadecanal | cytosol | 1.3.1.27 | NOEMGP_02930 | -
4-aminobutanal:NAD+ 1-oxidoreductase | H2O + NAD + 4-Aminobutanal -> 2 H+ + NADH + GABA | cytosol | 1.2.1.3, 1.1.1.70 | NOEMGP_11310 | -
Indole-3-acetaldehyde:NAD+ oxidoreductase | H2O + NAD + Indoleacetaldehyde <-> 2 H+ + NADH + Indoleacetate | cytosol | 1.2.1.3, 1.1.1.70 | NOEMGP_11310 | -
2-Propyn-1-al:NAD+ oxidoreductase | H2O + NAD + 2-Propyn-1-al <-> 2 H+ + NADH + Propynoate | cytosol | 1.2.1.3, 1.1.1.70 | NOEMGP_11310 | -
D-Glucuronolactone:NAD+ oxidoreductase | 2 H2O + NAD + Glucurone -> 3 H+ + NADH + D-Glucarate | cytosol | 1.2.1.3, 1.1.1.70 | NOEMGP_11310 | -
4-Trimethylammoniobutanal:NAD+ 1-oxidoreductase | H2O + NAD + 4-Trimethylammoniobutanal <-> 2 H+ + NADH + gamma-butyrobetaine | cytosol | 1.2.1.3, 1.1.1.70 | NOEMGP_11310 | -
3,4-Dihydroxyphenylacetaldehyde:NAD+ oxidoreductase | H2O + NAD + Protocatechuatealdehyde <-> 2 H+ + NADH + Homoprotocatechuate | cytosol | 1.2.1.3, 1.1.1.70 | NOEMGP_11310 | -
trans-Oct-2-enoyl-CoA reductase | H+ + NADPH + (2E)-Octenoyl-CoA -> NADP + Octanoyl-CoA | cytosol | 1.3.1.8 | NOEMGP_08315 or NOEMGP_09935 or NOEMGP_10630 or NOEMGP_10690 or NOEMGP_13935 or NOEMGP_14435 | -
trans-Dodec-2-enoyl-CoA reductase | H+ + NADPH + (2E)-Dodecenoyl-CoA -> NADP + Lauroyl-CoA | cytosol | 1.3.1.8 | NOEMGP_08315 or NOEMGP_09935 or NOEMGP_10630 or NOEMGP_10690 or NOEMGP_13935 or NOEMGP_14435 | -
(S)-Methylmalonate semialdehyde:NAD+ oxidoreductase | H2O + NAD + 3-Oxo-2-methylpropanoate <-> 2 H+ + NADH + Methylmalonate | cytosol | 1.2.1.3, 1.1.1.70 | NOEMGP_11310 | -
trans-Tetradec-2-enoyl-CoA reductase | H+ + NADPH + (2E)-Tetradecenoyl-CoA -> NADP + Myristoyl-CoA | cytosol | 1.3.1.8 | NOEMGP_08315 or NOEMGP_09935 or NOEMGP_10630 or NOEMGP_10690 or NOEMGP_13935 or NOEMGP_14435 | -
Imidazole acetaldehyde:NAD+ oxidoreductase | H2O + NAD + Imidazole acetaldehyde <-> 2 H+ + NADH + 4-Imidazoleacetate | cytosol | 1.2.1.3, 1.1.1.70 | NOEMGP_11310 | -
3alpha,7alpha-Dihydroxy-5beta-cholestan-26-al:NAD+ oxidoreductase | H2O + NAD + 3alpha,7alpha-Dihydroxy-5beta-cholestan-26-al <-> 2 H+ + NADH + 3alpha,7alpha-Dihydroxy-5beta-cholestanate | cytosol | 1.2.1.3, 1.1.1.70 | NOEMGP_11310 | -
trans-Dec-2-enoyl-CoA reductase | H+ + NADPH + (2E)-Decenoyl-CoA -> NADP + Decanoyl-CoA | cytosol | 1.3.1.8 | NOEMGP_08315 or NOEMGP_09935 or NOEMGP_10630 or NOEMGP_10690 or NOEMGP_13935 or NOEMGP_14435 | -
3,4-Dihydroxymandelaldehyde:NAD+ oxidoreductase | H2O + NAD + 3,4-Dihydroxymandelaldehyde <-> 2 H+ + NADH + Dihydroxymandelic acid | cytosol | 1.2.1.3, 1.1.1.70 | NOEMGP_11310 | -
3-Methoxy-4-hydroxyphenylglycolaldehyde:NAD+ oxidoreductase | H2O + NAD + 3-Methoxy-4-hydroxyphenylglycolaldehyde <-> 2 H+ + NADH + Vanillylmandelic acid | cytosol | 1.2.1.3, 1.1.1.70 | NOEMGP_11310 | -
5-Hydroxyindoleacetaldehyde:NAD+ oxidoreductase | H2O + NAD + 5-Hydroxyindoleacetaldehyde <-> 2 H+ + NADH + 5-Hydroxyindoleacetate | cytosol | 1.2.1.3, 1.1.1.70 | NOEMGP_11310 | -
N4-Acetylaminobutanal:NAD+ oxidoreductase | H2O + NAD + N4-Acetylaminobutanal <-> 2 H+ + NADH + 4-Acetamidobutanoate | cytosol | 1.2.1.3, 1.1.1.70 | NOEMGP_11310 | -
Chloroacetaldehyde:NAD+ oxidoreductase | H2O + NAD + 2-Chloroethanal <-> 2 H+ + NADH + Chloroacetic acid | cytosol | 1.2.1.3, 1.1.1.70 | NOEMGP_11310 | -
Aldehyde:NAD+ oxidoreductase | H2O + NAD + Perillaldehyde <-> 2 H+ + NADH + Perillic acid | cytosol | 1.2.1.3, 1.1.1.70 | NOEMGP_11310 | -
trans-Hex-2-enoyl-CoA reductase | H+ + NADPH + (2E)-Hexenoyl-CoA -> NADP + Hexanoyl-CoA | cytosol | 1.3.1.8 | NOEMGP_08315 or NOEMGP_09935 or NOEMGP_10630 or NOEMGP_10690 or NOEMGP_13935 or NOEMGP_14435 | -
FACOAL140(ISO) | ATP + CoA + fa1 -> PPi + AMP + fa1coa | cytosol | 6.2.1.3 | - | -
FACOAL150(anteiso) | ATP + CoA + fa4 -> PPi + AMP + fa4coa | cytosol | 6.2.1.3 | - | -
FACOAL150(ISO) | ATP + CoA + fa3 -> PPi + AMP + fa3coa | cytosol | 6.2.1.3 | - | -
FACOAL160(ISO) | ATP + CoA + fa6 -> PPi + AMP + fa6coa | cytosol | 6.2.1.3 | - | -
FACOAL170(anteiso) | ATP + CoA + fa12 -> PPi + AMP + fa12coa | cytosol | 6.2.1.3 | - | -
FACOAL170(ISO) | ATP + CoA + fa11 -> PPi + AMP + fa11coa | cytosol | 6.2.1.3 | - | -
acyl-coenzyme A ligase | ATP + CoA + Myristic acid -> PPi + H+ + AMP + Myristoyl-CoA | cytosol | 6.2.1.3 | - | -
fatty-acid-CoA ligase (decanoate transport via vectoral Co-A coupling) | ATP [cytosol] + CoA [cytosol] + H+ [extracellular space] + Decanoate [extracellular space] -> PPi [cytosol] + 2 H+ [cytosol] + AMP [cytosol] + Decanoyl-CoA [cytosol] | several | 6.2.1.3 | - | -
fatty-acid-CoA ligase (dodecanoate transport via vectoral Co-A coupling) | ATP [cytosol] + CoA [cytosol] + H+ [extracellular space] + ddca [extracellular space] -> PPi [cytosol] + 2 H+ [cytosol] + AMP [cytosol] + Lauroyl-CoA [cytosol] | several | 6.2.1.3 | - | -
fatty-acid-CoA ligase (tetradecanoate transport via vectoral Co-A coupling) | ATP [cytosol] + CoA [cytosol] + H+ [extracellular space] + Myristic acid [extracellular space] -> PPi [cytosol] + 2 H+ [cytosol] + AMP [cytosol] + Myristoyl-CoA [cytosol] | several | 6.2.1.3 | - | -
fatty-acid-CoA ligase (tetradecenoate transport via vectoral Co-A coupling) | ATP [cytosol] + CoA [cytosol] + H+ [extracellular space] + tetradecenoate [extracellular space] -> PPi [cytosol] + H+ [cytosol] + AMP [cytosol] + Tetradecenoyl-CoA [cytosol] | several | 6.2.1.3 | - | -
fatty-acid-CoA ligase (hexadecanoate transport via vectoral Co-A coupling) | ATP [cytosol] + CoA [cytosol] + H+ [extracellular space] + Palmitate [extracellular space] -> PPi [cytosol] + 2 H+ [cytosol] + AMP [cytosol] + Palmitoyl-CoA [cytosol] | several | 6.2.1.3 | - | -
fatty-acid-CoA ligase (hexadecenoate transport via vectoral Co-A coupling) | ATP [cytosol] + CoA [cytosol] + H+ [extracellular space] + hexadecenoate [extracellular space] -> PPi [cytosol] + H+ [cytosol] + AMP [cytosol] + Hexadecenoyl-CoA [cytosol] | several | 6.2.1.3 | - | -
fatty-acid-CoA ligase (octadecanoate transport via vectoral Co-A coupling) | ATP [cytosol] + CoA [cytosol] + H+ [extracellular space] + ocdca [extracellular space] -> PPi [cytosol] + 2 H+ [cytosol] + AMP [cytosol] + strcoa [cytosol] | several | 6.2.1.3 | - | -
fatty-acid-CoA ligase (octadecenoate transport via vectoral Co-A coupling) | ATP [cytosol] + CoA [cytosol] + H+ [extracellular space] + octadecenoate [extracellular space] -> PPi [cytosol] + H+ [cytosol] + AMP [cytosol] + Octadecenoyl-CoA [cytosol] | several | 6.2.1.3 | - | -
fatty-acid-CoA ligase (hexanoate transport via vectoral Co-A coupling) | ATP [cytosol] + CoA [cytosol] + H+ [extracellular space] + Hexanoate [extracellular space] -> PPi [cytosol] + 2 H+ [cytosol] + AMP [cytosol] + Hexanoyl-CoA [cytosol] | several | 6.2.1.3 | - | -
fatty-acid-CoA ligase (octanoate transport via vectoral Co-A coupling) | ATP [cytosol] + CoA [cytosol] + H+ [extracellular space] + octanoate [extracellular space] -> PPi [cytosol] + 2 H+ [cytosol] + AMP [cytosol] + Octanoyl-CoA [cytosol] | several | 6.2.1.3 | - | -
fatty-acid--CoA ligase (octadecynoate) | ATP + CoA + octadecynoate -> PPi + AMP + Octadecynoyl-CoA | cytosol | 6.2.1.3 | - | -
acyl-coenzyme A ligase | ATP + CoA + ocdca -> PPi + H+ + AMP + strcoa | cytosol | 6.2.1.3 | - | -
acyl-coenzyme A ligase | ATP + CoA + ddca -> PPi + H+ + AMP + Lauroyl-CoA | cytosol | 6.2.1.3 | - | -
fatty-acid--CoA ligase (decanoate), peroxisomal | ATP + CoA + Decanoate -> PPi + H+ + AMP + Decanoyl-CoA | cytosol | 6.2.1.3 | - | -
1-octanal dehydrogenase (NAD+) | H2O + NAD + octanal <-> 2 H+ + NADH + octanoate | cytosol | 1.2.1.3, 1.1.1.70 | NOEMGP_11310 | -
octanoyl-CoA ligase | ATP + CoA + octanoate -> PPi + H+ + AMP + Octanoyl-CoA | cytosol | 6.2.1.3 | - | -
fatty aldehyde dehydrogenase | H2O + NAD + 1-Octanal <-> 2 H+ + NADH + octanoate | cytosol | 1.2.1.3, 1.1.1.70 | NOEMGP_11310 | -
fatty-acid--CoA ligase (Iso-C16:1) | ATP + CoA + Fatty acid (Iso-C16:1) <-> PPi + H+ + AMP + Iso-C16:1 CoA | cytosol | 6.2.1.3 | - | -
fatty-acid--CoA ligase (anteiso-C17:1) | ATP + CoA + Fatty acid (Anteiso-C17:1) <-> PPi + H+ + AMP + Anteiso-C17:1 CoA | cytosol | 6.2.1.3 | - | -
fatty-acid--CoA ligase (Iso-C17:1) | ATP + CoA + Fatty acid (Iso-C17:1) <-> PPi + H+ + AMP + Iso-C17:1 CoA | cytosol | 6.2.1.3 | - | -
fatty-acid--CoA ligase (Iso-C14:0) | ATP + CoA + fa1 -> PPi + AMP + Iso-C14:0 CoA | cytosol | 6.2.1.3 | - | -
fatty-acid--CoA ligase (anteiso-C15:0) | ATP + CoA + fa4 -> PPi + AMP + Anteiso-C15:0 CoA | cytosol | 6.2.1.3 | - | -
fatty-acid--CoA ligase (Iso-C15:0) | ATP + CoA + fa3 -> PPi + AMP + Iso-C15:0 CoA | cytosol | 6.2.1.3 | - | -
fatty-acid--CoA ligase (Iso-C16:0) | ATP + CoA + fa6 -> PPi + AMP + Iso-C16:0 CoA | cytosol | 6.2.1.3 | - | -
fatty-acid--CoA ligase (Iso-C17:0) | ATP + CoA + fa11 -> PPi + AMP + Iso-C17:0 CoA | cytosol | 6.2.1.3 | - | -
acyl coa transferase (c18:1(c9)) | ATP + CoA + Oleate -> PPi + H+ + AMP + cis-octadec-9-enoyl-coa | cytosol | 6.2.1.3 | - | -
aldehyde dehydrogenase, putative / antiquitin, putative | H2O + NADP + Acetaldehyde -> 2 H+ + NADPH + Acetate | cytosol | 1.2.1.3, 1.1.1.70 | NOEMGP_11310 | -
3-Butyn-1-al:NAD+ oxidoreductase | H2O + NAD + 3-Butyn-1-al <-> 2 H+ + NADH + 3-Butynoate | cytosol | 1.2.1.3, 1.1.1.70 | NOEMGP_11310 | -
ALDEHYDE DEHYDROGENASE | H2O + NAD + 2-Oxopropanal -> 2 H+ + Pyruvate + NADH | cytosol | 1.2.1.3, 1.1.1.70 | NOEMGP_11310 | -

Subsystem: sphingosine and sphingosine-1-phosphate metabolism